Propanoate metabolism in Corynebacterium ulcerans 0102
Subsystem of Path2Models BMID000000142169, a genome-scale metabolic model of Corynebacterium ulcerans 0102. It holds 9 reactions and 13 genes.
The model assigns no subsystems; reactions are grouped by the KEGG pathway of their KEGG reaction, so a group may be only a fragment of its pathway. Arrows are two-way because the pipeline did not curate directions.

1. (R)-Methylmalonyl-CoA CoA-carbonylmutase (MNXR3604_i), EC 5.4.99.2
   succinyl-CoA(5-) ⇌ (R)-methylmalonyl-CoA(5-)  (intracellular)
   Genes: CULC0102_1248 or CULC0102_1249

2. Methylmalonyl-CoA epimerase (MNXR3601_i), EC 5.1.99.1
   (R)-methylmalonyl-CoA(5-) ⇌ (S)-methylmalonyl-CoA(5-)  (intracellular)
   Genes: CULC0102_1012

3. Propanoyl-CoA:carbon-dioxide ligase (ADP-forming) (MNXR4384_i), EC 6.4.1.3
   H(+) + (S)-methylmalonyl-CoA(5-) + ADP + phosphate ⇌ ATP + bicarbonate + propionyl-CoA(4-)  (intracellular)
   Genes: CULC0102_0644 or CULC0102_0645

4. Acetyl-CoA:carbon-dioxide ligase (ADP-forming) (MNXR358_i), EC 6.4.1.2
   H(+) + malonyl-CoA(5-) + ADP + phosphate ⇌ acetyl-CoA(4-) + ATP + bicarbonate  (intracellular)
   Genes: CULC0102_0758 or CULC0102_0635

5. propanoyl-CoA:phosphate propanoyltransferase (MNXR4501_i), EC 2.3.1.8, 2.3.1.n10
   CoA + propanoyl phosphate ⇌ propionyl-CoA(4-) + phosphate  (intracellular)
   Genes: CULC0102_2056

6. propanoyl-CoA:formate C-propanoyltransferase (MNXR3938_i), EC 2.3.1.54
   formate + propionyl-CoA(4-) ⇌ CoA + 2-oxobutanoate  (intracellular)
   Genes: CULC0102_0345

7. 2-Hydroxybutyrate:NAD+ oxidoreductase (MNXR96_i), EC 1.1.1.27
   H(+) + NADH(2-) + 2-oxobutanoate ⇌ 2-hydroxybutyrate + NAD(+)  (intracellular)
   Genes: CULC0102_0393 or CULC0102_2218

8. 3-Hydroxypropionyl-CoA hydro-lyase (MNXR4458_i), EC 4.2.1.116, 4.2.1.17
   H2O + acryloyl-CoA(4-) ⇌ 3-hydroxypropanoyl-CoA(4-)  (intracellular)
   Genes: CULC0102_0763

9. ATP:propanoate phosphotransferase (MNXR4375_i), EC 2.7.2.1, 2.7.2.15
   ATP + propionate ⇌ propanoyl phosphate + ADP  (intracellular)
   Genes: CULC0102_2055

Genes: CULC0102_1248, CULC0102_1249, CULC0102_1012, CULC0102_0644, CULC0102_0645, CULC0102_0763, CULC0102_0758, CULC0102_0635, CULC0102_2056, CULC0102_0345, CULC0102_2055, CULC0102_0393, CULC0102_2218